Demand reactions in an organism or community that the file does not name
Subsystem of Model Exported from COBRA Toolbox (CarolinSchulte/bacteroid-metabolism), a genome-scale metabolic model of an organism or community that the file does not name. It holds 9 reactions.

- L-Alanine [cytosol_0] => L-Alanine [extracellular_0]. demand reaction for L-alanine, no gene assigned.
- L-Aspartate [cytosol_0] => L-Aspartate [extracellular_0]. demand reaction for L-aspartate, no gene assigned.
Boundary reactions, cytosol_0, leaves the system: Triphosphate; Palmitate; Homospermidine; Poly-beta-hydroxybutyrate; Phosphatidylglycerol-1-palmitoleoyl-2-palmitic; Oxidized glutathione; Glycogen.